AGORA2 Helicobacter pylori BM013A: Cell wall biosynthesis
Organism: Helicobacter pylori BM013A
31 reactions and 15 genes.
Reactions are grouped by the subsystem they have in other AGORA2 strains.

- Acetyl-CoA + D-Glucosamine 1-phosphate => N-Acetyl-D-glucosamine 1-phosphate + CoA + H+ in the cytoplasm. glucosamine-1-phosphate N-acetyltransferase (EC 2.3.1.157), encoded by Helicobacter_pylori_BM013A__.RAST.CDS.632 and Helicobacter_pylori_BM013A__.RAST.CDS.632.
- ATP + Ammonium + Undecaprenyl-diphospho-N-acetylmuramoyl-(N-acetylglucosamine)-L-alanyl-D-glutamyl-L-lysyl-D-alanyl-D-alanine => ADP + H+ + phosphate + Undecaprenyl-diphospho-N-acetylmuramoyl-(N-acetylglucosamine)-L-alanyl-D-glutaminyl-L-lysyl-D-alanyl-D-alanine in the cytoplasm. glutamine synthetase (uaaAgld) (EC 6.3.1.2), encoded by Helicobacter_pylori_BM013A__.RAST.CDS.488.
- Glycerol 3-phosphate + fa6coa,Iso-C16:0 CoA Isohexadecanoyl-CoA <=> 1-hexadecanoyl-sn-glycerol 3-phosphate + CoA in the cytoplasm. Hexadecanoyl(palmitoyl)-glycerol-3-phosphate O-acyltransferase, encoded by Helicobacter_pylori_BM013A__.RAST.CDS.1448 and Helicobacter_pylori_BM013A__.RAST.CDS.201.
- D-Glucosamine 1-phosphate <=> D-Glucosamine 6-phosphate in the cytoplasm. phosphoglucosamine mutase (EC 5.4.2.10), encoded by Helicobacter_pylori_BM013A__.RAST.CDS.74 or Helicobacter_pylori_BM013A__.RAST.CDS.1218.
- Glycerol 3-phosphate + Stearoyl-CoA (n-C18:0CoA) => 1-octadecanoyl-sn-glycerol 3-phosphate + CoA in the cytoplasm. Stearoyl-glycerol-3-phosphate O-acyltransferase, encoded by Helicobacter_pylori_BM013A__.RAST.CDS.201 and Helicobacter_pylori_BM013A__.RAST.CDS.1448.
- Glycerol 3-phosphate + Tetradecanoyl-CoA (n-C14:0CoA) <=> 1-tetradecanoyl-sn-glycerol 3-phosphate + CoA in the cytoplasm. Tetradecanoyl-CoA(myristoyl)-glycerol-3-phosphate O-acyltransferase, encoded by Helicobacter_pylori_BM013A__.RAST.CDS.1448 and Helicobacter_pylori_BM013A__.RAST.CDS.201.
- dTDP-4-dehydro-6-deoxy-alpha-D-glucose(2-) => dTDP-4-dehydro-6-deoxy-L-mannose(2-) in the cytoplasm. DTDP-4-Dehydrorhamnose 3, 5-Epimerase (EC 5.1.3.13), no gene assigned.
- Myristoyllipoteichoic acid (n=24), linked, unsubstituted + 24 UDP-N-acetyl-alpha-D-glucosamine(2-) <=> 24 H+ + Myristoyllipoteichoic acid (n=24), linked, N-acetyl-D-glucosamine + 24 UDP in the cytoplasm. myristoyl-lipoteichoic acid synthesis (n=24), linked, N-acetylglucosamine substituted (EC 2.7.8.-), encoded by Helicobacter_pylori_BM013A__.RAST.CDS.1581.
- Palmitoyllipoteichoic acid (n=24), linked, unsubstituted + 24 UDP-N-acetyl-alpha-D-glucosamine(2-) <=> 24 H+ + Palmitoyllipoteichoic acid (n=24), linked, N-acetyl-D-glucosamine + 24 UDP in the cytoplasm. palmitoyl-lipoteichoic acid synthesis (n=24), linked, N-acetylglucosamine substituted (EC 2.7.8.-), encoded by Helicobacter_pylori_BM013A__.RAST.CDS.1581.
- Stearoyllipoteichoic acid (n=24), linked, unsubstituted + 24 UDP-N-acetyl-alpha-D-glucosamine(2-) <=> 24 H+ + Stearoyllipoteichoic acid (n=24), linked, N-acetyl-D-glucosamine + 24 UDP in the cytoplasm. stearoyl-lipoteichoic acid synthesis (n=24), linked, N-acetylglucosamine substituted (EC 2.7.8.-), encoded by Helicobacter_pylori_BM013A__.RAST.CDS.1581.
- Anteisopentadecanoyllipoteichoic acid (n=24), linked, unsubstituted + 24 UDP-N-acetyl-alpha-D-glucosamine(2-) <=> Anteisopentadecanoyllipoteichoic acid (n=24), linked, N-acetyl-D-glucosamine + 24 H+ + 24 UDP in the cytoplasm. anteisopentadecanoyl-lipoteichoic acid synthesis (n=24), linked, N-acetylglucosamine substituted (EC 2.7.8.-), encoded by Helicobacter_pylori_BM013A__.RAST.CDS.1581.
- Anteisoheptadecanoyllipoteichoic acid (n=24), linked, unsubstituted + 24 UDP-N-acetyl-alpha-D-glucosamine(2-) <=> Anteisoheptadecanoyllipoteichoic acid (n=24), linked, N-acetyl-D-glucosamine + 24 H+ + 24 UDP in the cytoplasm. anteisoheptadecanoyl-lipoteichoic acid synthesis (n=24), linked, N-acetylglucosamine substituted (EC 2.7.8.-), encoded by Helicobacter_pylori_BM013A__.RAST.CDS.1581.
- Isotetradecanoyllipoteichoic acid (n=24), linked, unsubstituted + 24 UDP-N-acetyl-alpha-D-glucosamine(2-) <=> 24 H+ + Isotetradecanoyllipoteichoic acid (n=24), linked, N-acetyl-D-glucosamine + 24 UDP in the cytoplasm. isotetradecanoyl-lipoteichoic acid synthesis (n=24), linked, N-acetylglucosamine substituted (EC 2.7.8.-), encoded by Helicobacter_pylori_BM013A__.RAST.CDS.1581.
- Isopentadecanoyllipoteichoic acid (n=24), linked, unsubstituted + 24 UDP-N-acetyl-alpha-D-glucosamine(2-) <=> 24 H+ + Isopentadecanoyllipoteichoic acid (n=24), linked, N-acetyl-D-glucosamine + 24 UDP in the cytoplasm. isopentadecanoyl-lipoteichoic acid synthesis (n=24), linked, N-acetylglucosamine substituted (EC 2.7.8.-), encoded by Helicobacter_pylori_BM013A__.RAST.CDS.1581.
- Isohexadecanoyllipoteichoic acid (n=24), linked, unsubstituted + 24 UDP-N-acetyl-alpha-D-glucosamine(2-) <=> 24 H+ + Isohexadecanoyllipoteichoic acid (n=24), linked, N-acetyl-D-glucosamine + 24 UDP in the cytoplasm. isohexadecanoyl-lipoteichoic acid synthesis (n=24), linked, N-acetylglucosamine substituted (EC 2.7.8.-), encoded by Helicobacter_pylori_BM013A__.RAST.CDS.1581.
- Isoheptadecanoyllipoteichoic acid (n=24), linked, unsubstituted + 24 UDP-N-acetyl-alpha-D-glucosamine(2-) <=> 24 H+ + Isoheptadecanoyllipoteichoic acid (n=24), linked, N-acetyl-D-glucosamine + 24 UDP in the cytoplasm. isoheptadecanoyl-lipoteichoic acid synthesis (n=24), linked, N-acetylglucosamine substituted (EC 2.7.8.-), encoded by Helicobacter_pylori_BM013A__.RAST.CDS.1581.
- H+ + NADPH + UDP-N-acetyl-3-O-(1-carboxyvinyl)-D-glucosamine => NADP+ + UDP-N-acetylmuramate in the cytoplasm. UDP-N-acetylenolpyruvoylglucosamine reductase (EC 1.1.1.158), encoded by Helicobacter_pylori_BM013A__.RAST.CDS.1348.
- L-alanine + ATP + UDP-N-acetylmuramate => ADP + H+ + phosphate + UDP-N-acetylmuramoyl-L-alanine in the cytoplasm. UDP-N-acetylmuramoyl-L-alanine synthetase (EC 6.3.2.8), encoded by Helicobacter_pylori_BM013A__.RAST.CDS.572.
- ATP + D-Glutamate + UDP-N-acetylmuramoyl-L-alanine => ADP + H+ + phosphate + UDP-N-acetylmuramoyl-L-alanyl-D-glutamate in the cytoplasm. UDP-N-acetylmuramoyl-L-alanyl-D-glutamate synthetase (EC 6.3.2.9), encoded by Helicobacter_pylori_BM013A__.RAST.CDS.472.
- meso-2,6-Diaminoheptanedioate + ATP + UDP-N-acetylmuramoyl-L-alanyl-D-glutamate => ADP + H+ + phosphate + UDP-N-acetylmuramoyl-L-alanyl-D-gamma-glutamyl-meso-2,6-diaminopimelate in the cytoplasm. UDP-N-acetylmuramoyl-L-alanyl-D-glutamyl-meso-2,6-diaminopimelate synthetase (EC 6.3.2.13), encoded by Helicobacter_pylori_BM013A__.RAST.CDS.1430.
- D-Alanyl-D-alanine + ATP + UDP-N-acetylmuramoyl-L-alanyl-D-gamma-glutamyl-meso-2,6-diaminopimelate => ADP + H+ + phosphate + UDP-N-acetylmuramoyl-L-alanyl-D-glutamyl-meso-2,6-diaminopimeloyl-D-alanyl-D-alanine in the cytoplasm. UDP-N-acetylmuramoyl-L-alanyl-D-glutamyl-meso-2,6-diaminopimeloyl-D-alanyl-D-alanine synthetase (EC 6.3.2.15), no gene assigned.
- Undecaprenyl phosphate + UDP-N-acetylmuramoyl-L-alanyl-D-glutamyl-meso-2,6-diaminopimeloyl-D-alanyl-D-alanine => Undecaprenyl-diphospho-N-acetylmuramoyl-L-alanyl-D-glutamyl-meso-2,6-diaminopimeloyl-D-alanyl-D-alanine + UMP in the cytoplasm. phospho-N-acetylmuramoyl-pentapeptide-transferase (meso-2,6-diaminopimelate) (EC 2.7.8.13), encoded by Helicobacter_pylori_BM013A__.RAST.CDS.471.
- UDP-N-acetyl-alpha-D-glucosamine(2-) + Undecaprenyl-diphospho-N-acetylmuramoyl-L-alanyl-D-glutamyl-meso-2,6-diaminopimeloyl-D-alanyl-D-alanine => H+ + Undecaprenyl-diphospho-N-acetylmuramoyl-(N-acetylglucosamine)-L-ala-D-glu-meso-2,6-diaminopimeloyl-D-ala-D-ala + UDP in the cytoplasm. UDP-N-acetylglucosamine-N-acetylmuramyl-(pentapeptide)pyrophosphoryl-undecaprenol N-acetylglucosamine transferase (EC 2.4.1.227), encoded by Helicobacter_pylori_BM013A__.RAST.CDS.1088.
- ATP + Ammonium + Undecaprenyl-diphospho-N-acetylmuramoyl-(N-acetylglucosamine)-L-ala-D-glu-meso-2,6-diaminopimeloyl-D-ala-D-ala => ADP + H+ + phosphate + Undecaprenyl-diphospho-N-acetylmuramoyl-(N-acetylglucosamine)-L-alanyl-D-glutaminyl-meso-2,6-diaminopimeloyl-D-alanyl-D-alanine in the cytoplasm. glutamine synthetase (uaagmda) (EC 6.3.1.2), encoded by Helicobacter_pylori_BM013A__.RAST.CDS.488.
- Peptidoglycan polymer (n-1 subunits) + H+ + Undecaprenyl-diphospho-N-acetylmuramoyl-(N-acetylglucosamine)-L-ala-D-glu-meso-2,6-diaminopimeloyl-D-ala-D-ala => Peptidoglycan polymer (n subunits) + CO2 + Undecaprenyl diphosphate in the cytoplasm. Peptidoglycan subunit synthesis, encoded by Helicobacter_pylori_BM013A__.RAST.CDS.546.
- H2O + Undecaprenyl diphosphate => H+ + phosphate + Undecaprenyl phosphate in the cytoplasm. undecaprenyl-diphosphatase (EC 3.6.1.27), no gene assigned.
- UDP-N-acetyl-alpha-D-glucosamine(2-) + Undecaprenyl phosphate => UMP + Undecaprenyl diphospho N-acetyl-glucosamine in the cytoplasm. UDP-N-acetylglucosamine:undecaprenylphosphate N-acetylglucosamine -1-phosphate transferase (EC 2.7.8.33), encoded by Helicobacter_pylori_BM013A__.RAST.CDS.1581.
- UDP-N-acetylmuramoyl-L-alanyl-gamma-D-glutamyl-L-lysyl-D-alanyl-D-alanine + Undecaprenyl phosphate => Undecaprenyl-diphospho-N-acetylmuramoyl-L-alanyl-gamma-D-glutamyl-L-lysyl-D-alanyl-D-alanine + UMP in the cytoplasm. phospho-N-acetylmuramoyl-pentapeptide-transferase (gamma-glutamate) (EC 2.7.8.13), encoded by Helicobacter_pylori_BM013A__.RAST.CDS.471.
- Undecaprenyl-diphospho-N-acetylmuramoyl-L-alanyl-gamma-D-glutamyl-L-lysyl-D-alanyl-D-alanine + UDP-N-acetyl-alpha-D-glucosamine(2-) => H+ + Undecaprenyl-diphospho-N-acetylmuramoyl-(N-acetylglucosamine)-L-alanyl-gamma-D-glutamyl-L-lysyl-D-alanyl-D-alanine + UDP in the cytoplasm. UDP-N-acetylglucosamine-N-acetylmuramyl-(pentapeptide)pyrophosphoryl-undecaprenol N-acetylglucosamine transferase (EC 2.4.1.227), encoded by Helicobacter_pylori_BM013A__.RAST.CDS.1088.
- ATP + Ammonium + Undecaprenyl-diphospho-N-acetylmuramoyl-(N-acetylglucosamine)-L-alanyl-gamma-D-glutamyl-L-lysyl-D-alanyl-D-alanine => ADP + H+ + phosphate + Undecaprenyl-diphospho-N-acetylmuramoyl-(N-acetylglucosamine)-L-alanyl-D-isoglutaminyl-L-lysyl-D-alanyl-D-alanine in the cytoplasm. glutamine synthetase (uaaGgla) (EC 6.3.1.2), encoded by Helicobacter_pylori_BM013A__.RAST.CDS.488.
- Farnesyl diphosphate + 8 Isopentenyl diphosphate => 8 Diphosphate + Undecaprenyl diphosphate in the cytoplasm. Undecaprenyl diphosphate synthase (EC 2.5.1.31), encoded by Helicobacter_pylori_BM013A__.RAST.CDS.1161.

Genes: Helicobacter_pylori_BM013A__.RAST.CDS.1581, Helicobacter_pylori_BM013A__.RAST.CDS.632, Helicobacter_pylori_BM013A__.RAST.CDS.488, Helicobacter_pylori_BM013A__.RAST.CDS.1448, Helicobacter_pylori_BM013A__.RAST.CDS.201, Helicobacter_pylori_BM013A__.RAST.CDS.471, Helicobacter_pylori_BM013A__.RAST.CDS.546, Helicobacter_pylori_BM013A__.RAST.CDS.74, Helicobacter_pylori_BM013A__.RAST.CDS.1218, Helicobacter_pylori_BM013A__.RAST.CDS.1430, Helicobacter_pylori_BM013A__.RAST.CDS.1088, Helicobacter_pylori_BM013A__.RAST.CDS.472, Helicobacter_pylori_BM013A__.RAST.CDS.572, Helicobacter_pylori_BM013A__.RAST.CDS.1348, Helicobacter_pylori_BM013A__.RAST.CDS.1161